Energy Production and Conversion in an organism or community that the file does not name
Subsystem of NL_bin_34_pep (JianfengLiu1/Biohydrogen_GEMs_iMeta), a genome-scale metabolic model of an organism or community that the file does not name. It holds 4 reactions and 3 genes.
The model file names no subsystems; reactions are grouped by the subsystem or pathway that their identifiers have in BiGG, VMH, KEGG or MetaCyc, so a group may be only a fragment of its pathway.

1. Acetolactate synthase, EC 2.2.1.6
   H+ + Pyruvate + Thiamine diphosphate => CO2 + Hydroxy ethyl Thiamin diphosphate  (cytosol)
   Genes: NL_bin_34_GM001369

2. Isocitrate:NADP+ oxidoreductase (decarboxylating)
   Isocitrate + NADP+ <=> H+ + NADPH + Oxalosuccinate  (cytosol)
   Genes: NL_bin_34_GM001216

3. Oxalosuccinate carboxy-lyase (2-oxoglutarate-forming)
   H+ + Oxalosuccinate => 2-Oxoglutarate + CO2  (cytosol)
   Genes: NL_bin_34_GM001216

4. Phosphofructokinase (s7p)
   ATP + Sedoheptulose 7-phosphate => ADP + Sedoheptulose 1,7-bisphosphate + H+  (cytosol)
   Genes: NL_bin_34_GM001547

Genes: NL_bin_34_GM001369, NL_bin_34_GM001216, NL_bin_34_GM001547